AGORA2 Helicobacter pylori XZ274: NAD metabolism
Organism: Helicobacter pylori XZ274
14 reactions and 12 genes.
Reactions are grouped by the subsystem they have in other AGORA2 strains.

1. L-aspartate oxidase (ASPO5), EC 1.4.3.16
   L-aspartate + Fumarate → proton + Iminoaspartate + Succinate  (cytoplasm)

2. quinolinate synthase (QULNS), EC 4.1.99.-
   Dihydroxyacetone phosphate + Iminoaspartate → 2 Water + hydrogenphosphate + quinolinate(2-)  (cytoplasm)
   Genes: 1127122.3.56.peg

3. Nicotinate-Nucleotide Diphosphorylase (Carboxylating) (NNDPR), EC 2.4.2.19
   2 proton + 5-Phospho-alpha-D-ribose 1-diphosphate + quinolinate(2-) → Carbon dioxide + Nicotinate D-ribonucleotide + Diphosphate  (cytoplasm)
   Genes: 1127122.3.57.peg

4. Nicotinate-Nucleotide Adenylyltransferase (NNATr), EC 2.7.7.1, 2.7.7.18
   ATP + proton + Nicotinate D-ribonucleotide → Deamino-NAD+ + Diphosphate  (cytoplasm)
   Genes: 1127122.3.1526.peg

5. NAD synthase (nh3) (NADS1), EC 6.3.1.5, 6.3.5.1
   ATP + Deamino-NAD+ + Ammonium → AMP + proton + Nicotinamide adenine dinucleotide + Diphosphate  (cytoplasm)
   Genes: 1127122.3.405.peg

6. Deamino-NAD+ Nucleotidohydrolase (r0584), EC 3.6.1.9
   Deamino-NAD+ + Water ⇌ AMP + 2 proton + Nicotinate D-ribonucleotide  (cytoplasm)
   Genes: WP_000708941.1

7. Nicotinate-nucleotide dimethylbenzimidazole phosphoribosyltransferase (NNDMBRT), EC 2.4.2.21
   5,6-Dimethylbenzimidazole + Nicotinate D-ribonucleotide → N1-(5-Phospho-alpha-D-ribosyl)-5,6-dimethylbenzimidazole + proton + Nicotinate  (cytoplasm)

8. NAPRTase (NAPRT), EC 2.4.2.11
   proton + Nicotinate + 5-Phospho-alpha-D-ribose 1-diphosphate → Nicotinate D-ribonucleotide + Diphosphate  (cytoplasm)
   Genes: WP_000559481.1

9. nucleotide phosphatase (NP1_r), EC 2.4.2.1
   proton + Nicotinate + alpha-D-Ribose 1-phosphate ⇌ Nicotinate D-ribonucleoside + hydrogenphosphate  (cytoplasm)
   Genes: MWE_RS06000 or WP_000187657.1 or WP_000922949.1 or WP_000725404.1

10. NAD diphosphatase (NADDP), EC 3.6.1.22, 3.6.1.9
   Water + Nicotinamide adenine dinucleotide → AMP + 2 proton + NMN  (cytoplasm)
   Genes: WP_000708941.1

11. nicotinamide-nucleotide adenylyltransferase (NMNAT), EC 2.7.7.1, 2.7.7.18
   ATP + proton + NMN → Nicotinamide adenine dinucleotide + Diphosphate  (cytoplasm)
   Genes: MWE_RS06805

12. NMN phosphatase (NMNPH), EC 3.1.3.2
   ADP + proton + NMN → ATP + N-Ribosylnicotinamide  (cytoplasm)
   Genes: MWE_RS01915

13. Purine-Nucleoside Phosphorylase (PNP), EC 2.4.2.-, 2.4.2.1
   hydrogenphosphate + N-Ribosylnicotinamide ⇌ proton + Nicotinamide + alpha-D-Ribose 1-phosphate  (cytoplasm)
   Genes: MWE_RS06000 or WP_000725404.1 or WP_000187657.1 or WP_000922949.1

14. NAD kinase (dTTP) (NADK2), EC 2.7.1.23
   dTTP + Nicotinamide adenine dinucleotide → dTDP + proton + Nicotinamide adenine dinucleotide phosphate  (cytoplasm)